# Degradation of aromatic compounds - Paenibacillus naphthalenovorans
KEGG pathway pnp01220
Organism: Paenibacillus naphthalenovorans (Prokaryotes > Bacteria > Bacilli > Paenibacillus)
Derived from the reference map by orthology, which does not show that the pathway is active here.
Class: Pathway map

[Catechol meta-cleavage, catechol => acetyl-CoA / 4-methylcatechol => propanoyl-CoA (module M00569, complete in this genome)]
1) Catechol => 2-Hydroxymuconate semialdehyde. Catechol + Oxygen <=> 2-Hydroxymuconate semialdehyde (R00816, EC 1.13.11.2). Catalysed by catechol 2,3-dioxygenase: IJ22_35300.
2) 2-Hydroxymuconate semialdehyde => 2-Hydroxymuconate. 2-Hydroxymuconate semialdehyde + NAD+ + H2O <=> 2-Hydroxymuconate + NADH + H+ (R02762, EC 1.2.1.85). Catalysed by aminomuconate-semialdehyde/2-hydroxymuconate-6-semialdehyde dehydrogenase: IJ22_00660.
3) 2-Hydroxymuconate <=> gamma-Oxalocrotonate (R03966, EC 5.3.2.6). Catalysed by 4-oxalocrotonate tautomerase: IJ22_00710, IJ22_08880, IJ22_27210.
4) gamma-Oxalocrotonate => 2-Hydroxy-2,4-pentadienoate. gamma-Oxalocrotonate <=> 2-Hydroxy-2,4-pentadienoate + CO2 (R02602, EC 4.1.1.77). Catalysed by 2-oxo-3-hexenedioate decarboxylase: IJ22_00700, IJ22_32390, IJ22_48600.
- Alternative to steps 2-4: 2-Hydroxymuconate semialdehyde => 2-Hydroxy-2,4-pentadienoate. 2-Hydroxy-2,4-pentadienoate + Formate <=> 2-Hydroxymuconate semialdehyde + H2O (R02604, EC 3.7.1.9). Catalysed by 2-hydroxymuconate-semialdehyde hydrolase: IJ22_06980, IJ22_48610.
5) 2-Hydroxy-2,4-pentadienoate => 4-Hydroxy-2-oxopentanoate. 2-Hydroxy-2,4-pentadienoate + H2O <=> 4-Hydroxy-2-oxopentanoate (R02601, EC 4.2.1.80). Catalysed by 2-keto-4-pentenoate hydratase: IJ22_00670, IJ22_32400, IJ22_35290, IJ22_48570.
6) 4-Hydroxy-2-oxopentanoate => Pyruvate + Acetaldehyde. Acetaldehyde + Pyruvate <=> 4-Hydroxy-2-oxopentanoate (R00750, EC 4.1.3.39). Catalysed by 4-hydroxy 2-oxovalerate aldolase: IJ22_00690, IJ22_35270, IJ22_39360, IJ22_48590.
7) Acetaldehyde => Acetyl-CoA. Acetaldehyde + CoA + NAD+ <=> Acetyl-CoA + NADH + H+ (R00228, EC 1.2.1.10). Catalysed by acetaldehyde dehydrogenase: IJ22_00680, IJ22_35280, IJ22_48580.
8) New starting compound: 4-Methylcatechol => 2-Hydroxy-5-methyl-cis,cis-muconic semialdehyde. 4-Methylcatechol + Oxygen <=> 2-Hydroxy-5-methyl-cis,cis-muconic semialdehyde (R05295, EC 1.13.11.2). Catalysed by catechol 2,3-dioxygenase: IJ22_35300.
9) 2-Hydroxy-5-methyl-cis,cis-muconic semialdehyde => 2-Hydroxy-5-methyl-cis,cis-muconate. 2-Hydroxy-5-methyl-cis,cis-muconic semialdehyde + NAD+ + H2O <=> 2-Hydroxy-5-methyl-cis,cis-muconate + NADH + H+ (R05353, EC 1.2.1.85). Catalysed by aminomuconate-semialdehyde/2-hydroxymuconate-6-semialdehyde dehydrogenase: IJ22_00660.
10) 2-Hydroxy-5-methyl-cis,cis-muconate <=> 2-Oxo-5-methyl-cis-muconate (R05389, EC 5.3.2.6). Catalysed by 4-oxalocrotonate tautomerase: IJ22_00710, IJ22_08880, IJ22_27210.
11) 2-Oxo-5-methyl-cis-muconate => 2-Hydroxy-cis-hex-2,4-dienoate. 2-Oxo-5-methyl-cis-muconate <=> 2-Hydroxy-cis-hex-2,4-dienoate + CO2 (R05374, EC 4.1.1.77). Catalysed by 2-oxo-3-hexenedioate decarboxylase: IJ22_00700, IJ22_32390, IJ22_48600.
- Alternative to steps 9-11: 2-Hydroxy-5-methyl-cis,cis-muconic semialdehyde => 2-Hydroxy-cis-hex-2,4-dienoate. 2-Hydroxy-5-methyl-cis,cis-muconic semialdehyde + H2O <=> Formate + 2-Hydroxy-cis-hex-2,4-dienoate (R05865, EC 3.7.1.9). Catalysed by 2-hydroxymuconate-semialdehyde hydrolase: IJ22_06980, IJ22_48610.
12) 2-Hydroxy-cis-hex-2,4-dienoate => 4-Hydroxy-2-oxohexanoic acid. Reaction R05864. No gene is listed for this step.
13) 4-Hydroxy-2-oxohexanoic acid => Pyruvate + Propanal. Reaction R05298. No gene is listed for this step.
14) Propanal => Propanoyl-CoA. Reaction R09097. No gene is listed for this step.

[Further reactions]
- 2-Hydroxy-6-ketononatrienedioate => 2-Hydroxy-2,4-pentadienoate. 2-Hydroxy-6-ketononatrienedioate + H2O <=> 2-Hydroxy-2,4-pentadienoate + Fumarate (R06789, EC 3.7.1.14). Catalysed by 2-hydroxy-6-oxonona-2,4-dienedioate hydrolase: IJ22_35340.
- 4-Methylbenzyl alcohol => p-Tolualdehyde. 4-Methylbenzyl alcohol + NAD+ <=> p-Tolualdehyde + NADH + H+ (R05282, EC 1.1.1.90). Catalysed by aryl-alcohol dehydrogenase: IJ22_02060.
- 2-Methylbenzyl alcohol => 2-Methylbenzaldehyde. 2-Methylbenzyl alcohol + NAD+ <=> 2-Methylbenzaldehyde + NADH + H+ (R05348, EC 1.1.1.90). Catalysed by aryl-alcohol dehydrogenase: IJ22_02060.
- 3-Methylbenzyl alcohol => 3-Methylbenzaldehyde. 3-Methylbenzyl alcohol + NAD+ <=> 3-Methylbenzaldehyde + NADH + H+ (R05347, EC 1.1.1.90). Catalysed by aryl-alcohol dehydrogenase: IJ22_02060.
- Biphenyl-2,3-diol => 2-Hydroxy-6-oxo-6-phenylhexa-2,4-dienoate. Biphenyl-2,3-diol + Oxygen <=> 2-Hydroxy-6-oxo-6-phenylhexa-2,4-dienoate (R03462, EC 1.13.11.39). Catalysed by biphenyl-2,3-diol 1,2-dioxygenase: IJ22_06970.
- 2,3-Dihydroxy-4'-chlorobiphenyl => 2-Hydroxy-6-oxo-6-(4'-chlorophenyl)-hexa-2,4-dienoate. 2,3-Dihydroxy-4'-chlorobiphenyl + Oxygen <=> 2-Hydroxy-6-oxo-6-(4'-chlorophenyl)-hexa-2,4-dienoate (R05245, EC 1.13.11.39). Catalysed by biphenyl-2,3-diol 1,2-dioxygenase: IJ22_06970.
- 3,4-Dihydroxyphenylacetate => 2-Hydroxy-5-carboxymethylmuconate semialdehyde. 3,4-Dihydroxyphenylacetate + Oxygen <=> 2-Hydroxy-5-carboxymethylmuconate semialdehyde (R03303, EC 1.13.11.15). Catalysed by 3,4-dihydroxyphenylacetate 2,3-dioxygenase: IJ22_00720.
- p-Cumate => cis-2,3-Dihydroxy-2,3-dihydro-p-cumate. p-Cumate + Oxygen + NADH + H+ <=> cis-2,3-Dihydroxy-2,3-dihydro-p-cumate + NAD+ (R05247, EC 1.14.12.25). Catalysed by p-cumate 2,3-dioxygenase subunit alpha: IJ22_32380; p-cumate 2,3-dioxygenase subunit beta: IJ22_32370.
- 2,3-Dihydroxy-p-cumate => 2-Hydroxy-3-carboxy-6-oxo-7-methylocta-2,4-dienoate. 2,3-Dihydroxy-p-cumate + Oxygen <=> 2-Hydroxy-3-carboxy-6-oxo-7-methylocta-2,4-dienoate (R05248, EC 1.13.11.-). Catalysed by 2,3-dihydroxy-p-cumate/2,3-dihydroxybenzoate 3,4-dioxygenase: IJ22_32360.
- Cyclohexa-1,5-diene-1-carbonyl-CoA => 6-Hydroxycyclohex-1-ene-1-carbonyl-CoA. Cyclohexa-1,5-diene-1-carbonyl-CoA + H2O <=> 6-Hydroxycyclohex-1-ene-1-carbonyl-CoA (R05597, EC 4.2.1.100). Catalysed by cyclohexa-1,5-dienecarbonyl-CoA hydratase: IJ22_33340.
- 2-Oxo-2,3-dihydrofuran-5-acetate => 3-Oxoadipate. 2-Oxo-2,3-dihydrofuran-5-acetate + H2O <=> 3-Oxoadipate (R02991, EC 3.1.1.24). Catalysed by 3-oxoadipate enol-lactonase: IJ22_33120.
- Benzyl alcohol => Benzaldehyde. Benzyl alcohol + NAD+ <=> Benzaldehyde + NADH + H+ (R01763, EC 1.1.1.90). Catalysed by aryl-alcohol dehydrogenase: IJ22_02060.
- Phthalate => cis-4,5-Dihydroxycyclohexa-1(6),2-diene-1,2-dicarboxylate. Phthalate + Oxygen + NADH + H+ <=> cis-4,5-Dihydroxycyclohexa-1(6),2-diene-1,2-dicarboxylate + NAD+ (R03630, EC 1.14.12.7). Catalysed by phthalate 4,5-dioxygenase: IJ22_14360.
- Succinate + 2-Hydroxy-2,4-pentadienoate => 2-Hydroxy-6-oxonona-2,4-diene-1,9-dioate. 2-Hydroxy-2,4-pentadienoate + Succinate <=> 2-Hydroxy-6-oxonona-2,4-diene-1,9-dioate + H2O (R02603, EC 3.7.1.14). Catalysed by 2-hydroxy-6-oxonona-2,4-dienedioate hydrolase: IJ22_35340.
- 2-Carboxy-2,5-dihydro-5-oxofuran-2-acetate => 2-Oxo-2,3-dihydrofuran-5-acetate. 2-Carboxy-2,5-dihydro-5-oxofuran-2-acetate <=> 2-Oxo-2,3-dihydrofuran-5-acetate + CO2 (R03470, EC 4.1.1.44). Catalysed by 4-carboxymuconolactone decarboxylase: IJ22_50170.
- 4-Hydroxybenzoate => 3,4-Dihydroxybenzoate. 4-Hydroxybenzoate + Oxygen + NADPH + H+ <=> 3,4-Dihydroxybenzoate + NADP+ + H2O (R01298, EC 1.14.13.2). Catalysed by p-hydroxybenzoate 3-monooxygenase: IJ22_00640.
- 2,3-Dihydroxytoluene => 2-Hydroxy-6-keto-2,4-heptadienoate. 2,3-Dihydroxytoluene + Oxygen <=> 2-Hydroxy-6-keto-2,4-heptadienoate (R04089, EC 1.13.11.2). Catalysed by catechol 2,3-dioxygenase: IJ22_35300.
- Phenol => 4-Hydroxybenzoate. 4-Hydroxybenzoate <=> Phenol + CO2 (R01238, EC 4.1.1.61). Catalysed by flavin prenyltransferase: IJ22_23020.
- 4-Hydroxyphenylacetate => 3,4-Dihydroxyphenylacetate. 4-Hydroxyphenylacetate + Oxygen + NADH + H+ <=> 3,4-Dihydroxyphenylacetate + NAD+ + H2O (R02698, EC 1.14.14.9). Catalysed by 4-hydroxyphenylacetate 3-monooxygenase: IJ22_02430, IJ22_35230, IJ22_35330, IJ22_36190, IJ22_40300, IJ22_40320, IJ22_47340, IJ22_47350.
- 3-Vinylcatechol => 2-Hydroxy-6-oxoocta-2,4,7-trienoate. 3-Vinylcatechol + Oxygen <=> 2-Hydroxy-6-oxoocta-2,4,7-trienoate (R05404, EC 1.13.11.2). Catalysed by catechol 2,3-dioxygenase: IJ22_35300.
- 2-Hydroxy-6-oxoocta-2,4,7-trienoate => Acrylic acid + 2-Hydroxy-2,4-pentadienoate. 2-Hydroxy-6-oxoocta-2,4,7-trienoate + H2O <=> 2-Hydroxy-2,4-pentadienoate + Acrylic acid (R05362, EC 3.7.1.9). Catalysed by 2-hydroxymuconate-semialdehyde hydrolase: IJ22_06980, IJ22_48610.
- Dibenzofuran => 2,2',3-Trihydroxybiphenyl. Dibenzofuran + Oxygen + NADH + H+ <=> 2,2',3-Trihydroxybiphenyl + NAD+ (R05434, EC 1.14.12.-). Catalysed by dibenzofuran dioxygenase subunit alpha: IJ22_07000; dibenzofuran dioxygenase subunit beta: IJ22_07010.
- Dibenzo-p-dioxin => 2,2',3-Trihydroxydiphenylether. Dibenzo-p-dioxin + Oxygen + NADH + H+ <=> 2,2',3-Trihydroxydiphenylether + NAD+ (R05439, EC 1.14.12.-). Catalysed by dibenzofuran dioxygenase subunit alpha: IJ22_07000; dibenzofuran dioxygenase subunit beta: IJ22_07010.
- 1,1-Dichloro-2-(dihydroxy-4'-chlorophenyl)-2-(4'-chlorophenyl)ethylene => 6-Oxo-2-hydroxy-7-(4'-chlorophenyl)-3,8,8-trichloroocta-2E,4E,7E-trienoate. 1,1-Dichloro-2-(dihydroxy-4'-chlorophenyl)-2-(4'-chlorophenyl)ethylene + Oxygen <=> 6-Oxo-2-hydroxy-7-(4'-chlorophenyl)-3,8,8-trichloroocta-2E,4E,7E-trienoate (R05256, EC 1.13.11.-). Catalysed by biphenyl-2,3-diol 1,2-dioxygenase: IJ22_06970.
- 1-Hydroxymethylnaphthalene => 1-Naphthaldehyde. 1-Hydroxymethylnaphthalene + NAD+ <=> 1-Naphthaldehyde + NADH + H+ (R06917, EC 1.1.1.1). Catalysed by S-(hydroxymethyl)glutathione dehydrogenase / alcohol dehydrogenase: IJ22_21770; alcohol dehydrogenase, propanol-preferring: IJ22_29340.
- (2-Naphthyl)methanol => 2-Naphthaldehyde. (2-Naphthyl)methanol + NAD+ <=> 2-Naphthaldehyde + NADH + H+ (R06927, EC 1.1.1.1). Catalysed by S-(hydroxymethyl)glutathione dehydrogenase / alcohol dehydrogenase: IJ22_21770; alcohol dehydrogenase, propanol-preferring: IJ22_29340.

[Modules complete in this genome]
- Catechol meta-cleavage, catechol => acetyl-CoA / 4-methylcatechol => propanoyl-CoA (M00569)
